Pyruvate metabolism in an organism or community that the file does not name
Subsystem of CL_bin_4_pep (JianfengLiu1/Biohydrogen_GEMs_iMeta), a genome-scale metabolic model of an organism or community that the file does not name. It holds 11 reactions and 14 genes.
The model file names no subsystems; reactions are grouped by the subsystem or pathway that their identifiers have in BiGG, VMH, KEGG or MetaCyc, so a group may be only a fragment of its pathway.

reaction | equation | compartment | EC | gene rule | PMID
ACKr: Acetate kinase | Acetate + ATP ⇌ Acetyl phosphate + ADP | cytosol | 2.7.2.1, 2.7.2.15 | CL_bin_4_GM000444 | -
PTAr: Phosphotransacetylase | Acetyl-CoA + Phosphate ⇌ Acetyl phosphate + CoA | cytosol | 2.3.1.8 | CL_bin_4_GM000445 | -
ALCD2x: Alcohol dehydrogenase (ethanol) | Ethanol + NAD+ ⇌ Acetaldehyde + H+ + NADH | cytosol | 1.1.1.1, 1.1.1.71 | CL_bin_4_GM001002 | -
ACALD: Acetaldehyde dehydrogenase (acetylating) | Acetaldehyde + CoA + NAD+ ⇌ Acetyl-CoA + H+ + NADH | cytosol | 1.2.1.10 | CL_bin_4_GM001002 | -
NAabcO: Sodium transport out via ABC system | ATP [cytosol] + H2O [cytosol] + Sodium [cytosol] → ADP [cytosol] + H+ [cytosol] + Sodium [extracellular space] + Phosphate [cytosol] | several | 3.6.3.15, 3.6.3.7 | CL_bin_4_GM000302 or (CL_bin_4_GM001607 and CL_bin_4_GM001610 and CL_bin_4_GM001611 and CL_bin_4_GM001612 and CL_bin_4_GM001613) | -
OAADC: Oxaloacetate decarboxylase | H+ + Oxaloacetate → CO2 + Pyruvate | cytosol | 1.1.1.38, 1.1.1.40, 4.1.1.3 | CL_bin_4_GM000892 or CL_bin_4_GM001330 or (CL_bin_4_GM000572 and CL_bin_4_GM001330) | -
LDH_D: D-lactate dehydrogenase | D-Lactate + NAD+ ⇌ H+ + NADH + Pyruvate | cytosol | 1.1.1.28 | - | -
PFL: Pyruvate formate lyase | CoA + Pyruvate → Acetyl-CoA + Formate | cytosol | 2.3.1.54 | CL_bin_4_GM000110 | -
OAADCS: Oxaloacetate decarboxylase sodium pump | H+ [cytosol] + 2 Sodium [cytosol] + Oxaloacetate [cytosol] → CO2 [cytosol] + 2 Sodium [periplasm] + Pyruvate [cytosol] | several | - | CL_bin_4_GM000572 and CL_bin_4_GM001330 | -
MLG | Reduced glutathione + H+ + Methylglyoxal → S-lactoyl-glutathione | cytosol | - | - | -
SLGH | H2O + S-lactoyl-glutathione → Reduced glutathione + 2 H+ + D-Lactate | cytosol | - | CL_bin_4_GM000202 | -